Purine metabolism in Gardnerella vaginalis
Subsystem of 2702.148 (emmamglass/bacterialvaginosis_interactions), a genome-scale metabolic model of Gardnerella vaginalis. It holds 63 reactions and 56 genes.
The model file names no subsystems; reactions are grouped by the subsystem or pathway that their identifiers have in BiGG, VMH, KEGG or MetaCyc, so a group may be only a fragment of its pathway.
Identifiers like gva:HMPREF0424_1032 are KEGG genes, often of other species, which seem to stand in for this genome's matching genes.

1. Glutamine Ribosylpyrophosphate 5-Phosphate Amidotransferase (rxn28100_c), EC 2.4.2.14
   L-Glutamine + PRPP + H2O => 5-Phosphoribosylamine + PPi + L-Glutamate + H+  (cytosol)
   Genes: gva:HMPREF0424_1032

2. Phosphoribosylglycinamide Synthetase (rxn27916_c), EC 6.3.4.13
   ATP + Glycine + 5-Phosphoribosylamine => ADP + Phosphate + H+ + GAR  (cytosol)
   Genes: gva:HMPREF0424_1034

3. Phosphoribosylglycinamide Formyltransferase (rxn32750_c), EC 2.1.2.2
   10-Formyltetrahydrofolate + GAR <=> H+ + Tetrahydrofolate + N-Formyl-GAR  (cytosol)
   Genes: gva:HMPREF0424_1029

4. 10-Formyltetrahydrofolate:5'-phosphoribosyl-5-amino-4- (rxn27692_c), EC 2.1.2.3
   10-Formyltetrahydrofolate + AICAR <=> FAICAR + Tetrahydrofolate  (cytosol)
   Genes: gva:HMPREF0424_0832

5. IMP 1,2-hydrolase (decyclizing) (rxn30710_c), EC 2.1.2.3, 3.5.4.10
   FAICAR => H2O + IMP  (cytosol)
   Genes: gva:HMPREF0424_0832

6. IMP dehydrogenase (rxn27944_c), EC 1.1.1.205
   H2O + NAD + IMP <=> NADH + H+ + XMP  (cytosol)
   Genes: gva:HMPREF0424_0814 or gva:HMPREF0424_1082

7. Xanthosine 5'-Phosphate Phosphohydrolase (rxn33762_c), EC 3.1.3.5
   H2O + XMP => Phosphate + Xanthosine  (cytosol)
   Genes: bana:BARAN1_0251

8. RXN0-363 (rxn32246_c), EC 3.2.2.1, 3.2.2.8
   Xanthosine + H2O <=> XAN + D-Ribose  (cytosol)
   Genes: gva:HMPREF0424_0319 or gva:HMPREF0424_0577 or gva:HMPREF0424_1044

9. Xmp:Pyrophosphate Phosphoribosyltransferase (rxn33365_c), EC 2.4.2.22, 2.4.2.8
   PRPP + XAN => PPi + H+ + XMP  (cytosol)
   Genes: gva:HMPREF0424_0364 or gva:HMPREF0424_1133

10. Gmp Synthetase (rxn27919_c), EC 6.3.4.1, 6.3.5.2
   ATP + NH3 + XMP => PPi + AMP + 3 H+ + GMP  (cytosol)
   Genes: gva:HMPREF0424_0626

11. Guanylate Kinase (rxn32176_c), EC 2.7.4.8
   ATP + H+ + GMP <=> ADP + GDP  (cytosol)
   Genes: gva:HMPREF0424_0915

12. 5'-AMP nucleotidase (rxn30908_c), EC 3.1.3.5
   H2O + GMP <=> Phosphate + Guanosine  (cytosol)
   Genes: bana:BARAN1_0251

13. Guanosine ribohydrolase (rxn15229_c), EC 3.2.2.1
   Guanosine + H2O <=> Guanine + beta-D-Ribofuranose  (cytosol)
   Genes: gva:HMPREF0424_0319 or gva:HMPREF0424_0577 or gva:HMPREF0424_1044

14. Diphosphate 5-Phospho-Alpha-D-Ribosyltransferase (rxn32386_c), EC 2.4.2.22, 2.4.2.7, 2.4.2.8
   PRPP + Guanine => PPi + H+ + GMP  (cytosol)
   Genes: gva:HMPREF0424_0834 or syf:Synpcc7942_2454 or gva:HMPREF0424_0364 or gva:HMPREF0424_1133

15. Guanine Deaminase (rxn33256_c), EC 3.5.4.3
   H2O + H+ + Guanine => NH3 + XAN  (cytosol)
   Genes: rru:Rru_A0650

16. Inosinase (rxn37600_c), EC 3.2.2.1, 3.2.2.2
   Inosine + H2O <=> HYXN + beta-D-Ribofuranose  (cytosol)
   Genes: gva:HMPREF0424_0319 or gva:HMPREF0424_0577 or gva:HMPREF0424_1044

17. Hypoxanthine Phosphoribosyltransferase (rxn32969_c), EC 2.4.2.8
   PRPP + HYXN => PPi + H+ + IMP  (cytosol)
   Genes: gva:HMPREF0424_1133

18. ADENYLOSUCCINATE-SYNTHASE-RXN (rxn27686_c), EC 6.3.4.4
   GTP + L-Aspartate + IMP => Adenylosuccinate + Phosphate + GDP + 2 H+  (cytosol)
   Genes: gva:HMPREF0424_0115

19. 6-N-(1,2-dicarboxyethyl)AMP AMP-lyase (rxn27708_c), EC 4.3.2.2
   Adenylosuccinate <=> AMP + Fumarate  (cytosol)
   Genes: gva:HMPREF0424_0707

20. 6-N-(1,2-Dicarboxyethyl)Amp Amp-Lyase (rxn35698_c), EC 4.3.2.2
   SAICAR <=> Fumarate + AICAR  (cytosol)
   Genes: gva:HMPREF0424_0707

21. 5'-AMP nucleotidase (rxn30907_c), EC 3.1.3.5, 3.1.3.99
   H2O + IMP <=> Phosphate + Inosine  (cytosol)
   Genes: bana:BARAN1_0251

22. N-Ribosyladenine Ribohydrolase (rxn37586_c), EC 3.2.2.1, 3.2.2.7
   Adenosine + H2O <=> Adenine + beta-D-Ribofuranose  (cytosol)
   Genes: gva:HMPREF0424_0319 or gva:HMPREF0424_0577 or gva:HMPREF0424_1044

23. Amp Phosphoribohydrolase (rxn15018_c), EC 3.2.2.4
   H2O + AMP <=> alpha-D-Ribose 5-phosphate + Adenine  (cytosol)
   Genes: xpo:XPG1_2741

24. ADENPRIBOSYLTRAN-RXN (rxn38024_c), EC 2.4.2.7, 2.4.2.8
   PRPP + Adenine => PPi + AMP + H+  (cytosol)
   Genes: gva:HMPREF0424_0834 or syf:Synpcc7942_2454 or gva:HMPREF0424_1133

25. GMP synthase (rxn38134_c), EC 6.3.5.2
   H2O + ATP + L-Glutamine + XMP => PPi + AMP + L-Glutamate + 3 H+ + GMP  (cytosol)
   Genes: gva:HMPREF0424_0626

26. Phosphoribosylformylglycinamidine Synthase (rxn32174_c), EC 6.3.5.3
   H2O + ATP + L-Glutamine + N-Formyl-GAR => ADP + Phosphate + L-Glutamate + H+ + 5'-Phosphoribosylformylglycinamidine  (cytosol)
   Genes: gva:HMPREF0424_1031

27. Phosphoribosylformylglycinamidine Cyclo-Ligase (rxn32851_c), EC 6.3.3.1
   5'-Phosphoribosylformylglycinamidine + ATP <=> ADP + Phosphate + H+ + AIR  (cytosol)
   Genes: ruk:A4V00_16220 or gva:HMPREF0424_1033 or bpro:PMF13cell1_05378

28. 5-Amino-1-(5-Phospho-D-Ribosyl)Imidazole:Carbon-Dioxide Ligase (Adp-Forming) (rxn05114_c), EC 6.3.4.18
   AIR + ATP + H2CO3 => 5-phosphoribosyl-5-carboxyaminoimidazole + ADP + Phosphate + 2 H+  (cytosol)
   Genes: gva:HMPREF0424_1039

29. Phosphoribosylaminoimidazole-Succinocarboxamide Synthetase (rxn37546_c), EC 6.3.2.6
   L-Aspartate + 5'-Phosphoribosyl-4-carboxy-5-aminoimidazole + ATP => SAICAR + ADP + Phosphate + 2 H+  (cytosol)
   Genes: gva:HMPREF0424_1030

30. 2'-Deoxyinosine-5'-triphosphate pyrophosphohydrolase (rxn02518_c), EC 3.6.1.-, 3.6.1.19
   dITP + H2O => dIMP + PPi + 2 H+  (cytosol)
   Genes: cst:CLOST_0588 or gva:HMPREF0424_0340

31. GTP diphosphohydrolase (diphosphate-forming) (rxn33568_c), EC 3.6.1.19, 3.6.1.8
   GTP + H2O => GMP + PPi + 2 H+  (cytosol)
   Genes: cst:CLOST_0588 or gva:HMPREF0424_0340

32. Inosine 5'-triphosphate pyrophosphohydrolase (rxn32148_c), EC 3.6.1.-, 3.6.1.19, 3.6.1.8
   ITP + H2O => IMP + PPi + 2 H+  (cytosol)
   Genes: cst:CLOST_0588 or gva:HMPREF0424_0340

33. 2'-Deoxyguanosine 5'-diphosphate:oxidized-thioredoxin (rxn30429_c), EC 1.17.4.1
   GDP + trdrd <=> dGDP + H2O + trdox  (cytosol)
   Genes: gva:HMPREF0424_0177 or gva:HMPREF0424_0176 or kcr:Kcr_0134 or jpo:G7058_09485

34. Dgmp Phosphotransferase (rxn32939_c), EC 2.7.4.12, 2.7.4.8
   ATP + H+ + dGMP <=> ADP + dGDP  (cytosol)
   Genes: gva:HMPREF0424_0915

35. dATP:pyruvate O2-phosphotransferase (rxn35430_c), EC 2.7.1.40
   Phosphoenolpyruvate + H+ + dGDP <=> Pyruvate + dGTP  (cytosol)
   Genes: gva:HMPREF0424_0607

36. GTP:pyruvate 2-O-phosphotransferase (rxn35442_c), EC 2.7.1.40
   GDP + Phosphoenolpyruvate + H+ <=> Pyruvate + GTP  (cytosol)
   Genes: gva:HMPREF0424_0607

37. dATP:pyruvate 2-O-phosphotransferase (rxn35439_c), EC 2.7.1.40
   Phosphoenolpyruvate + H+ + dADP <=> dATP + Pyruvate  (cytosol)
   Genes: gva:HMPREF0424_0607

38. 2'-Deoxyguanosine 5'-triphosphate diphosphohydrolase (rxn32974_c), EC 3.6.1.-, 3.6.1.19
   dGTP + H2O => dGMP + PPi + 2 H+  (cytosol)
   Genes: cst:CLOST_0588 or gva:HMPREF0424_0340

39. 2'-Deoxyguanosine 5'-monophosphate phosphohydrolase (rxn32378_c), EC 3.1.3.5
   H2O + dGMP => Deoxyguanosine + Phosphate  (cytosol)
   Genes: bana:BARAN1_0251

40. dGTP triphosphohydrolase (rxn01352_c), EC 3.1.5.1
   H2O + dGTP <=> Triphosphate + Deoxyguanosine + H+  (cytosol)
   Genes: gva:HMPREF0424_1051

41. 2'-Deoxyadenosine 5'-diphosphate:oxidized-thioredoxin (rxn30428_c), EC 1.17.4.1
   ADP + trdrd <=> dADP + H2O + trdox  (cytosol)
   Genes: gva:HMPREF0424_0177 or gva:HMPREF0424_0176 or kcr:Kcr_0134 or jpo:G7058_09485

42. Atp:Damp Phosphotransferase (rxn32473_c), EC 2.7.4.11, 2.7.4.3
   dAMP + ATP + H+ <=> ADP + dADP  (cytosol)
   Genes: gva:HMPREF0424_0272

43. Allantoinase (rxn19141_c), EC 3.5.2.5
   (S)-(+)-allantoin + H2O => Allantoate + H+  (cytosol)
   Genes: gva:HMPREF0424_0775

44. Allantoate deiminase (rxn33359_c), EC 3.5.3.9
   H2O + 2 H+ + Allantoate <=> Ureidoglycine + CO2 + NH3  (cytosol)
   Genes: gva:HMPREF0424_0773

45. P1,P4-Bis(5'-nucleosyl)-tetraphosphate nucleotidohydrolase (rxn02020_c), EC 3.6.1.17
   XppppX + H2O => H+ + XMP + XTP  (cytosol)
   Genes: pas:Pars_2202

46. XTP pyrophosphohydrolase (rxn01962_c), EC 3.6.1.-, 3.6.1.19, 3.6.1.66
   XTP + H2O => XMP + PPi + 2 H+  (cytosol)
   Genes: cst:CLOST_0588 or gva:HMPREF0424_0340

47. Bis(5'-Nucleosyl)-Tetraphosphatase (Asymmetrical) (rxn32324_c), EC 3.6.1.17
   GppppG + H2O => GTP + H+ + GMP  (cytosol)
   Genes: pas:Pars_2202

48. Gtp Diphosphokinase (rxn33193_c), EC 2.7.6.5
   ATP + GTP <=> AMP + 2 H+ + Guanosine 5'-triphosphate,3'-diphosphate  (cytosol)
   Genes: gva:HMPREF0424_1091 or gva:HMPREF0424_0704

49. Guanosine-5'-Triphosphate,3'-Diphosphate Pyrophosphatase (rxn33412_c), EC 3.6.1.11, 3.6.1.40
   Guanosine 5'-triphosphate,3'-diphosphate + H2O => Guanosine 3',5'-bis(diphosphate) + Phosphate + H+  (cytosol)
   Genes: gva:HMPREF0424_0667

50. Guanosine-3',5'-bis(diphosphate) 3'-pyrophosphohydrolase (rxn33062_c), EC 3.1.7.2
   H2O + Guanosine 3',5'-bis(diphosphate) => PPi + GDP  (cytosol)
   Genes: gva:HMPREF0424_0704

51. Adenylate Cyclase, Nucleus (rxn35429_c), EC 4.6.1.1
   ATP => cAMP + PPi + H+  (cytosol)
   Genes: arp:NIES39_A07050 or ter:Tery_3412 or aba:Acid345_2395 or lfs:HFV01_24045

52. Guanylate Cyclase, Nucleus (rxn35443_c), EC 4.6.1.1, 4.6.1.2
   GTP => cGMP + PPi + H+  (cytosol)
   Genes: arp:NIES39_A07050 or ter:Tery_3412 or aba:Acid345_2395 or lfs:HFV01_24045

53. Sulfate Adenylyltransferase (rxn33490_c), EC 2.7.7.4
   APS + PPi => ATP + Sulfate  (cytosol)
   Genes: pcay:FRD00_13355 or pmob:HG718_01310 or azt:TSH58p_03810 or rpe:RPE_1761 or abq:ABAZ39_06030

54. Adenylylsulfate Kinase (rxn27688_c), EC 2.7.1.25
   ATP + APS <=> 3-phosphoadenylylsulfate + ADP + H+  (cytosol)
   Genes: pcay:FRD00_13355 or pmob:HG718_01310 or azt:TSH58p_03810 or rpe:RPE_1761 or abq:ABAZ39_06030

55. 1-(5'-Phosphoribosyl)-5-Amino-4-Imidazolecarboxamide:Pyrophosphate Phosphoribosyltransferase (rxn03039_c), EC 2.4.2.7
   5-Amino-4-imidazolecarboxyamide + PRPP => AICAR + PPi + H+  (cytosol)
   Genes: gva:HMPREF0424_0834 or syf:Synpcc7942_2454

56. Adenylokinase (rxn27685_c), EC 2.7.4.3
   ATP + AMP + H+ <=> 2 ADP  (cytosol)
   Genes: gva:HMPREF0424_0272

57. 3.6.4.9-RXN (rxn38233_c), EC 3.6.1.15, 3.6.1.3, 3.6.1.5
   H2O + ATP => ADP + Phosphate + H+  (cytosol)
   Genes: cki:Calkr_2296 or caqa:MICH65_0376 or opr:Ocepr_0567 or cmq:B840_02390

58. APS:ATP adenylyltransferase (rxn35431_c), EC 2.7.7.53
   ATP + APS => Sulfate + H+ + AppppA  (cytosol)
   Genes: marm:YQ22_15820

59. P1,P4-Bis(5'-Adenosyl)-Tetraphosphate Adenylohydrolase (rxn00133_c), EC 3.6.1.17, 3.6.1.61
   AppppA + H2O <=> ATP + AMP + H+  (cytosol)
   Genes: pas:Pars_2202

60. ADP:ATP adenylyltransferase (rxn35428_c), EC 2.7.7.53
   ATP + ADP => Phosphate + H+ + AppppA  (cytosol)
   Genes: marm:YQ22_15820

61. 5-carboxyamino-1-(5-phospho-D-ribosyl)imidazole carboxymutase (rxn05115_c), EC 5.4.99.18
   5'-Phosphoribosyl-4-carboxy-5-aminoimidazole => H+ + 5-phosphoribosyl-5-carboxyaminoimidazole  (cytosol)
   Genes: gva:HMPREF0424_1038

62. 5'-Nucleotidase (rxn31973_c), EC 3.1.3.5
   H2O + AMP => Phosphate + Adenosine  (cytosol)
   Genes: bana:BARAN1_0251

63. 2'-Deoxyadenosine 5'-monophosphate phosphohydrolase (rxn33474_c), EC 3.1.3.5
   H2O + dAMP => Deoxyadenosine + Phosphate  (cytosol)
   Genes: bana:BARAN1_0251

Genes: gva:HMPREF0424_1032, gva:HMPREF0424_1030, cst:CLOST_0588, gva:HMPREF0424_0340, gva:HMPREF0424_0177, gva:HMPREF0424_0176, kcr:Kcr_0134, jpo:G7058_09485, gva:HMPREF0424_0775, gva:HMPREF0424_0773, xpo:XPG1_2741, gva:HMPREF0424_0814, gva:HMPREF0424_1082, gva:HMPREF0424_1039, gva:HMPREF0424_0667, pas:Pars_2202, ruk:A4V00_16220, gva:HMPREF0424_1033, bpro:PMF13cell1_05378, gva:HMPREF0424_0915, gva:HMPREF0424_1091, gva:HMPREF0424_0704, arp:NIES39_A07050, ter:Tery_3412, aba:Acid345_2395, lfs:HFV01_24045, gva:HMPREF0424_1029, gva:HMPREF0424_1031, pcay:FRD00_13355, pmob:HG718_01310, azt:TSH58p_03810, rpe:RPE_1761, abq:ABAZ39_06030, gva:HMPREF0424_0115, gva:HMPREF0424_0319, gva:HMPREF0424_0577, gva:HMPREF0424_1044, gva:HMPREF0424_0834, syf:Synpcc7942_2454, gva:HMPREF0424_1133, gva:HMPREF0424_0364, rru:Rru_A0650, gva:HMPREF0424_1034, gva:HMPREF0424_0707, gva:HMPREF0424_0272, cki:Calkr_2296, caqa:MICH65_0376, opr:Ocepr_0567, cmq:B840_02390, marm:YQ22_15820, gva:HMPREF0424_1038, gva:HMPREF0424_0607, bana:BARAN1_0251, gva:HMPREF0424_1051, gva:HMPREF0424_0626, gva:HMPREF0424_0832